# Cardiolipin Biosynthesis CL(a-13:0/i-12:0/i-24:0/i-21:0)[rac] (PW445535)

Organism: Mus musculus
Category: Metabolic
Propagated by homology from PW381736

## Summary
Cardiolipin (CL) is an important component of the inner mitochondrial membrane where it constitutes about 20% of the total lipid composition. It is essential for the optimal function of numerous enzymes that are involved in mitochondrial energy metabolism (Wikipedia). Cardiolipin biosynthesis occurs mainly in the mitochondria, but there also exists an alternative synthesis route for CDP-diacylglycerol that takes place in the endoplasmic reticulum. This second route may supplement this pathway. All membrane-localized enzymes are coloured dark green in the image. First, dihydroxyacetone phosphate (or glycerone phosphate) from glycolysis is used by the cytosolic enzyme glycerol-3-phosphate dehydrogenase [NAD(+)] to synthesize sn-glycerol 3-phosphate. Second, the mitochondrial outer membrane enzyme glycerol-3-phosphate acyltransferase esterifies an acyl-group to the sn-1 position of sn-glycerol 3-phosphate to form 1-acyl-sn-glycerol 3-phosphate (lysophosphatidic acid or LPA). Third, the enzyme 1-acyl-sn-glycerol-3-phosphate acyltransferase converts LPA into phosphatidic acid (PA or 1,2-diacyl-sn-glycerol 3-phosphate) by esterifying an acyl-group to the sn-2 position of the glycerol backbone. PA is then transferred to the inner mitochondrial membrane to continue cardiolipin synthesis. Fourth, magnesium-dependent phosphatidate cytidylyltransferase catalyzes the conversion of PA into CDP-diacylglycerol. Fifth, CDP-diacylglycerol--glycerol-3-phosphate 3-phosphatidyltransferase synthesizes phosphatidylglycerophosphate (PGP). Sixth, phosphatidylglycerophosphatase and protein-tyrosine phosphatase dephosphorylates PGP to form phosphatidylglycerol (PG). Last, cardiolipin synthase catalyzes the synthesis of cardiolipin by transferring a phosphatidyl group from a second CDP-diacylglycerol to PG. It requires a divalent metal cation cofactor.

## Reactions among these elements
1. Dihydroxyacetone phosphate + NADH => Glycerol 3-phosphate + NAD; enzyme: Glycerol-3-phosphate dehydrogenase [NAD(+)], cytoplasmic (Gpd1)
2. Anteisotridecanoyl-CoA + Glycerol 3-phosphate => Coenzyme A + LysoPA(a-13:0/0:0); enzyme: Glycerol-3-phosphate acyltransferase
3. LysoPA(a-13:0/0:0) + Isododecanoyl-CoA => PA(a-13:0/i-12:0) + Coenzyme A; enzyme: 1-Acyl-sn-glycerol-3-phosphate acyltransferase epsilon
4. Cytidine triphosphate + PA(a-13:0/i-12:0) => Pyrophosphate + CDP-DG(a-13:0/i-12:0); enzyme: Phosphatidate cytidylyltransferase 2
5. CDP-DG(a-13:0/i-12:0) + Glycerol 3-phosphate => PGP(a-13:0/i-12:0) + Cytidine monophosphate; enzyme: CDP-diacylglycerol--glycerol-3-phosphate 3-phosphatidyltransferase, mitochondrial

## Proteins
Glycerol-3-phosphate dehydrogenase [NAD(+)], cytoplasmic (Gpd1, P13707); Glycerol-3-phosphate dehydrogenase [NAD(+)], cytoplasmic (Gpd1, Q5DTS5); 1-Acyl-sn-glycerol-3-phosphate acyltransferase epsilon (Agpat5, Q9D1E8); 1-acyl-sn-glycerol-3-phosphate acyltransferase epsilon (Agpat5, Q8CGN6); Phosphatidate cytidylyltransferase 2 (Cds2, Q99L43); Phosphatidate cytidylyltransferase 2 (Cds2, Q6NSU1); CDP-diacylglycerol--glycerol-3-phosphate 3-phosphatidyltransferase, mitochondrial (Pgs1, Q8BHF7); CDP-diacylglycerol--glycerol-3-phosphate 3-phosphatidyltransferase, mitochondrial (Pgs1, Q8R4R7); Phosphatidylglycerophosphatase and protein-tyrosine phosphatase 1 (Ptpmt1, Q66GT5); Phosphatidylglycerophosphatase and protein-tyrosine phosphatase 1 (Ptpmt1, Q9D622); Glycerol-3-phosphate acyltransferase; Cardiolipin synthase

## Genes in the diagram
Gpam, Crls1

## Metabolites
Anteisotridecanoyl-CoA; CDP-DG(a-13:0/i-12:0); CDP-DG(i-24:0/i-21:0); Coenzyme A; Cytidine monophosphate; Cytidine triphosphate; Dihydroxyacetone phosphate; Glycerol 3-phosphate; Hydrogen Ion; Isododecanoyl-CoA; LysoPA(a-13:0/0:0); NAD; NADH; PA(a-13:0/i-12:0); PG(16:0/16:0); PGP(a-13:0/i-12:0); Phosphate; Pyrophosphate; Water